bg11-EX_photon_e:478.046-treatment_9h_43.5Context_Model (extrevaro/e-merlin): Transport, Outer Membrane Porin
Organism: an organism or community that the file does not name
18 reactions and 5 genes.
The model file names no subsystems; reactions are grouped by the subsystem or pathway that their identifiers have in BiGG, VMH, KEGG or MetaCyc, so a group may be only a fragment of its pathway.

1. CO2 transport via diffusion (extracellular to periplasm) (CO2tex)
   CO2 [extracellular space] <-> CO2 [periplasm]

2. Nitrate transport via diffusion (extracellular to periplasm) (NO3tex)
   Nitrate [extracellular space] <-> Nitrate [periplasm]

3. Potassium transport via diffusion (extracellular to periplasm) (Ktex)
   Potassium [extracellular space] <-> Potassium [periplasm]

4. Sulfate transport via diffusion (extracellular to periplasm) (SO4tex)
   Sulfate [extracellular space] <-> Sulfate [periplasm]
   Genes: SGL_RS15380

5. Phosphate transport via diffusion (extracellular to periplasm) (PItex)
   Phosphate [extracellular space] <-> Phosphate [periplasm]

6. Molybdate transport via diffusion (extracellular to periplasm) (MOBDtex)
   Molybdate [extracellular space] <-> Molybdate [periplasm]

7. Iron (III) transport via diffusion (extracellular to periplasm) (FE3tex)
   Iron (Fe3+) [extracellular space] <-> Iron (Fe3+) [periplasm]

8. Iron (II) transport via diffusion (extracellular to periplasm) (FE2tex)
   Fe2+ [extracellular space] <-> Fe2+ [periplasm]
   Genes: SGL_RS05125

9. Sodium transport via diffusion (extracellular to periplasm) (NAtex)
   Sodium [extracellular space] <-> Sodium [periplasm]

10. Manganese (Mn+2) transport via diffusion (extracellular to periplasm) (MNtex)
   Manganese [extracellular space] <-> Manganese [periplasm]

11. Magnesium (Mg+2) transport via diffusion (extracellular to periplasm) (MG2tex)
   Magnesium [extracellular space] <-> Magnesium [periplasm]
   Genes: SGL_RS16275 or SGL_RS16695

12. Oxygen transport via diffusion (extracellular to periplasm) (O2tex)
   O2 [extracellular space] <-> O2 [periplasm]

13. H2O transport via diffusion (extracellular to periplasm) (H2Otex)
   H2O [extracellular space] <-> H2O [periplasm]

14. Copper (Cu+2) transport via diffusion (extracellular to periplasm) (CU2tex)
   Copper [extracellular space] <-> Copper [periplasm]

15. Zinc (Zn+2) transport via diffusion (extracellular to periplasm) (Zn2tex)
   Zinc [extracellular space] <-> Zinc [periplasm]

16. Cobalt (Co+2) transport via diffusion (extracellular to periplasm) (COBALT2tex)
   Co2+ [extracellular space] <-> Co2+ [periplasm]

17. Calcium (Ca+2) transport via diffusion (extracellular to periplasm) (CA2tex), EC 3.6.3.8
   Calcium [extracellular space] <-> Calcium [periplasm]
   Genes: SGL_RS10015

18. Proton transport via diffusion (extracellular to periplasm) (Htex)
   H+ [extracellular space] <-> H+ [periplasm]

Genes: SGL_RS15380, SGL_RS05125, SGL_RS16275, SGL_RS16695, SGL_RS10015